Purine metabolism in Acinetobacter baumannii strain 470.1375
Subsystem of iCN718 strain model 470.1375, a genome-scale metabolic model of Acinetobacter baumannii strain 470.1375. It holds 41 reactions and 27 genes.

1. 5'-nucleotidase (AMP) (NTD7), EC 3.1.3.5
   AMP C10H12N5O7P + H2O => Adenosine + Phosphate  (cytosol)
   Genes: ABAYE1047 or ABAYE1886

2. Adenosine deaminase (ADA), EC 3.5.4.4
   Adenosine + H2O + H+ => Inosine + Ammonium  (cytosol)
   Genes: ABAYE2601 or ABAYE3101

3. 5'-nucleotidase (dAMP) (NTD6), EC 3.1.3.5, 3.1.3.89
   DAMP C10H12N5O6P + H2O <=> Deoxyadenosine + Phosphate  (cytosol)
   Genes: ABAYE1047 or ABAYE1886

4. Deoxyadenosine deaminase (DADA), EC 3.5.4.4
   Deoxyadenosine + H2O + H+ <=> Deoxyinosine + Ammonium  (cytosol)
   Genes: ABAYE2601 or ABAYE3101

5. Nucleoside diphosphate kinase  ATPIDP (NDPK9), EC 2.7.4.6
   ATP C10H12N5O13P3 + IDP C10H11N4O11P2 <=> ADP C10H12N5O10P2 + ITP C10H11N4O14P3  (cytosol)
   Genes: ABAYE3267

6. Nucleoside triphosphate pyrophosphorylase (itp) (NTPP9), EC 3.6.1.-, 3.6.1.8, 3.6.1.9
   H2O + ITP C10H11N4O14P3 => H+ + IMP + Diphosphate  (cytosol)
   Genes: ABAYE3179

7. 5'-nucleotidase (IMP) (NTD11), EC 3.1.3.5, 3.1.3.99
   H2O + IMP => Inosine + Phosphate  (cytosol)
   Genes: ABAYE1047 or ABAYE1886

8. Nucleoside-diphosphate kinase (ATP dIDP) (NDPK10), EC 2.7.4.6
   ATP C10H12N5O13P3 + DIDP; 2'-deoxyinosine-5'-diphosphate(3-) <=> ADP C10H12N5O10P2 + DITP(4-)  (cytosol)
   Genes: ABAYE3267

9. Nucleoside triphosphate pyrophosphorylase (ditp) (NTPP10), EC 3.6.1.-, 3.6.1.66
   DITP(4-) + H2O => DIMP C10H12N4O7P + H+ + Diphosphate  (cytosol)
   Genes: ABAYE3179

10. GTP diphosphokinase (GTPDPK), EC 2.7.6.5
   ATP C10H12N5O13P3 + GTP C10H12N5O14P3 => AMP C10H12N5O7P + Guanosine 3'-diphosphate 5'-triphosphate + H+  (cytosol)
   Genes: ABAYE3181

11. Guanosine-3',5'-bis(diphosphate) 3'-diphosphatase (PPGPPDP), EC 3.1.7.2
   H2O + Guanosine 3',5'-bis(diphosphate) <=> GDP C10H12N5O11P2 + Diphosphate  (cytosol)
   Genes: ABAYE0310

12. Adenylate kinase (ADK1), EC 2.7.4.3
   AMP C10H12N5O7P + ATP C10H12N5O13P3 <=> 2 ADP C10H12N5O10P2  (cytosol)
   Genes: ABAYE2767

13. Ribonucleoside-diphosphate reductase (ADP) (RNDR1), EC 1.17.4.1
   ADP C10H12N5O10P2 + Reduced thioredoxin => DADP C10H12N5O9P2 + H2O + Oxidized thioredoxin  (cytosol)
   Genes: ABAYE3065 and ABAYE3067

14. Nucleoside-diphosphate kinase (ATP:dADP) (NDPK8), EC 2.7.4.6
   ATP C10H12N5O13P3 + DADP C10H12N5O9P2 <=> ADP C10H12N5O10P2 + DATP C10H12N5O12P3  (cytosol)
   Genes: ABAYE3267

15. Guanylate kinase  GMPdATP (GK2), EC 2.7.4.8
   DATP C10H12N5O12P3 + GMP C10H12N5O8P <=> DADP C10H12N5O9P2 + GDP C10H12N5O11P2  (cytosol)
   Genes: ABAYE0312

16. Deoxyadenylate kinase (DADK), EC 2.7.4.11, 2.7.4.13, 2.7.4.3
   ATP C10H12N5O13P3 + DAMP C10H12N5O6P <=> ADP C10H12N5O10P2 + DADP C10H12N5O9P2  (cytosol)
   Genes: ABAYE2767

17. Nucleoside-diphosphate kinase (ATP:GDP) (NDPK1), EC 2.7.4.6
   ATP C10H12N5O13P3 + GDP C10H12N5O11P2 <=> ADP C10H12N5O10P2 + GTP C10H12N5O14P3  (cytosol)
   Genes: ABAYE3267

18. Ribonucleoside-diphosphate reductase (GDP) (RNDR2), EC 1.17.4.1
   GDP C10H12N5O11P2 + Reduced thioredoxin => DGDP C10H12N5O10P2 + H2O + Oxidized thioredoxin  (cytosol)
   Genes: ABAYE3065 and ABAYE3067

19. Deoxyguanylate kinase (dGMP:ATP) (DGK1), EC 2.7.4.12, 2.7.4.13, 2.7.4.8
   ATP C10H12N5O13P3 + DGMP C10H12N5O7P <=> ADP C10H12N5O10P2 + DGDP C10H12N5O10P2  (cytosol)
   Genes: ABAYE0312

20. Nucleoside-diphosphate kinase (ATP:dGDP) (NDPK5), EC 2.7.4.6
   ATP C10H12N5O13P3 + DGDP C10H12N5O10P2 <=> ADP C10H12N5O10P2 + DGTP C10H12N5O13P3  (cytosol)
   Genes: ABAYE3267

21. Nucleoside triphosphate tripolyhydrolase (NTPTP1), EC 3.1.5.1
   DGTP C10H12N5O13P3 + H2O => Deoxyguanosine + Inorganic triphosphate  (cytosol)
   Genes: ABAYE0911

22. 5'-nucleotidase (dGMP) (NTD8), EC 3.1.3.5, 3.1.3.89
   DGMP C10H12N5O7P + H2O <=> Deoxyguanosine + Phosphate  (cytosol)
   Genes: ABAYE1047 or ABAYE1886

23. Nucleoside triphosphate pyrophosphorylase (dgtp) (NTPP1), EC 3.6.1.-, 3.6.1.19, 3.6.1.9
   DGTP C10H12N5O13P3 + H2O => DGMP C10H12N5O7P + H+ + Diphosphate  (cytosol)
   Genes: ABAYE3179

24. ADPribose diphosphatase (ADPRDP), EC 3.6.1.13
   ADPribose C15H21N5O14P2 + H2O => AMP C10H12N5O7P + 2 H+ + Alpha-D-Ribose 5-phosphate  (cytosol)
   Genes: ABAYE3519

25. Phosphoribosylpyrophosphate synthetase (PRPPS), EC 2.7.6.1
   ATP C10H12N5O13P3 + Alpha-D-Ribose 5-phosphate <=> AMP C10H12N5O7P + H+ + 5-Phospho-alpha-D-ribose 1-diphosphate  (cytosol)
   Genes: ABAYE1789 or ABAYE2981

26. Hypoxanthine phosphoribosyltransferase (Hypoxanthine) (HXPRT), EC 2.4.2.8
   Hypoxanthine + 5-Phospho-alpha-D-ribose 1-diphosphate => IMP + Diphosphate  (cytosol)
   Genes: ABAYE3887

27. Xanthine phosphoribosyltransferase (XPPT), EC 2.4.2.22, 2.4.2.8
   5-Phospho-alpha-D-ribose 1-diphosphate + Xanthine => Diphosphate + Xanthosine 5'-phosphate  (cytosol)
   Genes: ABAYE3887

28. 5'-nucleotidase (XMP) (NTD10), EC 3.1.3.5
   H2O + Xanthosine 5'-phosphate => Phosphate + Xanthosine  (cytosol)
   Genes: ABAYE1047 or ABAYE1886

29. Adenine phosphoribosyltransferase (ADPT), EC 2.4.2.7, 2.4.2.8
   Adenine + 5-Phospho-alpha-D-ribose 1-diphosphate <=> AMP C10H12N5O7P + Diphosphate  (cytosol)
   Genes: ABAYE3887

30. Ap4A hydrolase (AP4AH), EC 3.6.1.41
   P1,P4-Bis(5'-adenosyl) tetraphosphate + H2O => 2 ADP C10H12N5O10P2 + 2 H+  (cytosol)
   Genes: ABAYE0491

31. Hypoxanthine dehydrogenase (HXAND), EC 1.17.1.4
   H2O + Hypoxanthine + Nicotinamide adenine dinucleotide <=> H+ + Nicotinamide adenine dinucleotide - reduced + Xanthine  (cytosol)
   Genes: ABAYE1114 and ABAYE1115

32. Xanthine dehydrogenase (XAND), EC 1.17.1.4
   H2O + Nicotinamide adenine dinucleotide + Xanthine <=> H+ + Nicotinamide adenine dinucleotide - reduced + Urate C5H4N4O3  (cytosol)
   Genes: ABAYE1114 and ABAYE1115

33. Guanine deaminase (GUAD), EC 3.5.4.3
   Guanine + H2O + H+ <=> Ammonium + Xanthine  (cytosol)
   Genes: ABAYE2396 or ABAYE3885

34. Polyphosphate phosphohydrolase (PPPPH)
   Guanosine 3,5-bis(diphosphate) + H+ + Phosphate => Guanosine 3'-diphosphate 5'-triphosphate + H2O  (cytosol)
   Genes: ABAYE3154

35. Nucleoside triphosphate pyrophosphorylase (gtp) (NTPP2), EC 3.6.1.-, 3.6.1.8, 3.6.1.9
   GTP C10H12N5O14P3 + H2O => GMP C10H12N5O8P + H+ + Diphosphate  (cytosol)
   Genes: ABAYE3179

36. 5'-nucleotidase (GMP) (NTD9), EC 3.1.3.5
   GMP C10H12N5O8P + H2O => Guanosine + Phosphate  (cytosol)
   Genes: ABAYE1047 or ABAYE1886

37. Nucleoside triphosphate pyrophosphorylase (xtp) (NTPP11), EC 3.6.1.-, 3.6.1.66
   H2O + XTP => H+ + Diphosphate + Xanthosine 5'-phosphate  (cytosol)
   Genes: ABAYE3179

38. Phosphoribosylaminoimidazole carboxylase (AIRCr), EC 4.1.1.21
   5-amino-1-(5-phospho-D-ribosyl)imidazole + CO2 <=> 5-amino-1-(5-phospho-D-ribosyl)imidazole-4-carboxylate + H+  (cytosol)
   Genes: ABAYE1027

39. ATPB
   ATP C10H12N5O13P3 => ADP C10H12N5O10P2 + Phosphate  (cytosol)
   Genes: ABAYE3296

40. ATAH_1
   Allantoate + H2O + H+ <=> (-)-Ureidoglycolate + Urea CH4N2O  (cytosol)
   Genes: ABAYE2292

41. Ureidoglycolate hydrolase (UGLYCH), EC 3.5.1.116, 3.5.3.19
   H2O + 2 H+ + (-)-Ureidoglycolate => CO2 + Glyoxylate + 2 Ammonium  (cytosol)
   Genes: ABAYE0127